One subsystem of AGORA2 Enterococcus faecalis B1734, a genome-scale metabolic model of Enterococcus faecalis B1734, version 2.01: 6 reactions and 6 genes.

1. glutamate racemase, EC 5.1.1.3
   D-Glutamate ⇌ L-glutamate  (cytosol)
   Genes: 1157351.3.1089.peg

2. L-Alanine Transaminase, EC 2.6.1.2
   2-Oxoglutarate + L-alanine ⇌ L-glutamate + Pyruvate  (cytosol)
   Genes: 1157351.3.1272.peg

3. Glutamine Synthetase, EC 6.3.1.2
   ATP + L-glutamate + Ammonium → ADP + L-glutamine + H+ + phosphate  (cytosol)
   Genes: 1157351.3.2076_18.peg

4. L-Glutamate:NADP+ oxidoreductase (transaminating), EC 1.4.1.13
   2 L-glutamate + NADP+ ⇌ 2-Oxoglutarate + L-glutamine + H+ + NADPH  (cytosol)
   Genes: unknown gene and (S9K_RS16055 or S9K_RS16155)

5. glutamate synthase (NADH2), EC 1.4.1.13
   2-Oxoglutarate + L-glutamine + H+ + NADH → 2 L-glutamate + NAD+  (cytosol)
   Genes: 1157351.3.2366_2.peg

6. 1-pyrroline-5-carboxylate dehydrogenase, EC 1.5.1.12
   1-Pyrroline-5-carboxylate + 2 H2O + NAD+ → L-glutamate + H+ + NADH  (cytosol)

Subsystem: Glutamate metabolism